Pantothenate and CoA biosynthesis in Dialister invisus CAG:218
Subsystem of 1263072.0 (lanl/friendlyNets), a genome-scale metabolic model of Dialister invisus CAG:218. It holds 13 reactions and 5 genes.
The model file names no subsystems; reactions are grouped by the subsystem or pathway that their identifiers have in BiGG, VMH, KEGG or MetaCyc, so a group may be only a fragment of its pathway.

1. CoA:apo-[acyl-carrier-protein] pantetheinephosphotransferase (rxn06023_c0), EC 2.7.8.-, 2.7.8.7
   apo-ACP + CoA ⇌ Adenosine 3-5-bisphosphate + ACP  (cytosol)
   Genes: CCZ52894.1

2. ATP:pantothenate 4'-phosphotransferase (rxn12510_c0), EC 2.7.1.33
   PAN + ATP → ADP + H+ + 4-phosphopantothenate  (cytosol)
   Genes: CCZ55205.1

3. (R)-4'-Phosphopantothenate:L-cysteine ligase (rxn09177_c0), EC 6.3.2.5
   CTP + L-Cysteine + 4-phosphopantothenate → (R)-4'-Phosphopantothenoyl-L-cysteine + PPi + CMP + 2 H+  (cytosol)
   Genes: CCZ54791.1

4. N-[(R)-4'-Phosphopantothenoyl]-L-cysteine carboxy-lyase (rxn02341_c0), EC 4.1.1.36
   H+ + (R)-4'-Phosphopantothenoyl-L-cysteine → CO2 + Phosphopantetheine  (cytosol)
   Genes: CCZ54791.1

5. ATP:pantetheine-4'-phosphate adenylyltransferase (rxn02175_c0), EC 2.7.7.3
   Phosphopantetheine + ATP → PPi + Dephospho-CoA  (cytosol)
   Genes: CCZ53108.1

6. ATP:dephospho-CoA 3'-phosphotransferase (rxn00100_c0), EC 2.7.1.24
   Dephospho-CoA + ATP → ADP + CoA + H+  (cytosol)
   Genes: CCZ55094.1

7. (R)-4'-Phosphopantothenate:L-cysteine ligase (rxn12512_c0), EC 6.3.2.5, 6.3.2.51
   ATP + L-Cysteine + 4-phosphopantothenate → PPi + AMP + 2 H+ + (R)-4'-Phosphopantothenoyl-L-cysteine  (cytosol)
   Genes: CCZ54791.1

8. ATP:pantothenate 4'-phosphotransferase (rxn03047_c0), EC 2.7.1.33
   N-Pantothenoylcysteine + ATP → ADP + H+ + (R)-4'-Phosphopantothenoyl-L-cysteine  (cytosol)
   Genes: CCZ55205.1

9. ATP:pantothenate 4'-phosphotransferase (rxn02128_c0), EC 2.7.1.33, 2.7.1.34
   Pantetheine + ATP → ADP + H+ + Phosphopantetheine  (cytosol)
   Genes: CCZ55205.1

10. 5,10-Methylenetetrahydrofolate:3-methyl-2-oxobutanoate hydroxymethyltransferase (rxn00912_c0), EC 2.1.2.11
   H2O + 3-Methyl-2-oxobutanoate + 5-10-Methylenetetrahydrofolate → Tetrahydrofolate + 2-Dehydropantoate  (cytosol)

11. (R)-Pantoate:NADP+ 2-oxidoreductase (rxn01790_c0), EC 1.1.1.169
   2-Dehydropantoate + NADPH + H+ → Pantoate + NADP  (cytosol)

12. ATP:(R)-pantoate 4-phosphotransferase (rxn16217_c0), EC 2.7.1.169
   ATP + Pantoate → ADP + H+ + (2R)-2-hydroxy-3,3-dimethyl-4-(phosphonatooxy)butanoate  (cytosol)

13. (R)-4-phosphopantoate:beta-alanine ligase (AMP-forming) (rxn16218_c0), EC 6.3.2.36
   (2R)-2-hydroxy-3,3-dimethyl-4-(phosphonatooxy)butanoate + ATP + beta-Alanine → PPi + AMP + 2 H+ + 4-phosphopantothenate  (cytosol)